One subsystem of blankName (saracardoso/Metabolic_Models), a genome-scale metabolic model of Homo sapiens: 4034 reactions and 586 genes (part 18 of 21).

3374. Transport of Estrone, Extracellular
   ATP [cytosol] + estrone [cytosol] + H2O [cytosol] → ADP [cytosol] + H+ [cytosol] + Pi [cytosol] + estrone [extracellular]
   Evidence: PMID 15290871, 11105986

3375. Transport of 2-Hydroxyestrone, Extracellular
   2-hydroxyestrone [cytosol] + ATP [cytosol] + H2O [cytosol] → ADP [cytosol] + H+ [cytosol] + Pi [cytosol] + 2-hydroxyestrone [extracellular]
   Evidence: PMID 15290871, 11105986

3376. Transport of Cholesterol-Ester-Palm, Endoplasmatic Reticulum, within Lipoproteins
   cholesterol-ester-palm [endoplasmic reticulum] → cholesterol-ester-palm [cytosol]
   Evidence: PMID 10998465 Closed in the default model.

3377. Transport of Cholesterol-Ester-Palm, Extracellular Space, within Lipoproteins
   cholesterol-ester-palm [cytosol] → cholesterol-ester-palm [extracellular]
   Evidence: PMID 10998465 Closed in the default model.

3378. Transport of (24S)-24-Hydroxycholesterol, Endoplasmatic Reticulum, within Lipoproteins
   24-hydroxycholesterol [endoplasmic reticulum] → 24-hydroxycholesterol [cytosol]
   Evidence: PMID 10998465 Closed in the default model.

3379. Transport of (24S)-24-Hydroxycholesterol, Extracellular Space, within Lipoproteins
   24-hydroxycholesterol [cytosol] → 24-hydroxycholesterol [extracellular]
   Evidence: PMID 10998465

3380. Transport of 25-Hydroxycholesterol, Endoplasmatic Reticulum, within Lipoproteins
   25-hydroxycholesterol [endoplasmic reticulum] → 25-hydroxycholesterol [cytosol]
   Evidence: PMID 10998465

3381. Transport of 25-Hydroxycholesterol, Extracellular Space, within Lipoproteins
   25-hydroxycholesterol [cytosol] → 25-hydroxycholesterol [extracellular]
   Evidence: PMID 10998465

3382. Transport of Desmosterol, Endoplasmatic Reticulum, within Lipoproteins
   desmosterol [endoplasmic reticulum] → desmosterol [cytosol]
   Evidence: PMID 10998465

3383. Transport of Desmosterol, Extracellular Space, within Lipoproteins
   desmosterol [cytosol] → desmosterol [extracellular]
   Evidence: PMID 10998465

3384. Transport of 3-Iodo-L-Tyrosine
   3-iodo-L-tyrosine [cytosol] + Na+ [extracellular] ⇌ Na+ [cytosol] + 3-iodo-L-tyrosine [extracellular]

3385. Transport of 3, 5-Diiodo-L-Tyrosine
   3,5-diiodo-L-tyrosine [cytosol] + Na+ [extracellular] ⇌ Na+ [cytosol] + 3,5-diiodo-L-tyrosine [extracellular]

3386. Transport of 13-Cis-Retinoate
   13-cis-retinoate [cytosol] ⇌ 13-cis-retinoate [extracellular]

3387. Transport of 9-Cis-Retinoate
   9-cis-retinoate [cytosol] ⇌ 9-cis-retinoate [extracellular]

3388. 2, 5-Dihydroxybenzoate Diffusion, Cytosol
   2,5-dihydroxybenzoate [cytosol] ⇌ 2,5-dihydroxybenzoate [extracellular]

3389. Formyl-N-Acetyl-5-Methoxykynurenamine Diffusion, Cytosol
   formyl-N-acetyl-5-methoxykynurenamine [cytosol] ⇌ formyl-N-acetyl-5-methoxykynurenamine [extracellular]

3390. Peroxynitrite Diffusion, Cytosol
   peroxynitrite [cytosol] ⇌ peroxynitrite [extracellular]
   Evidence: PMID 19267456

3391. Transport of HomocysteineThiolactone
   homocysteine-thiolactone [cytosol] ⇌ homocysteine-thiolactone [extracellular]
   Evidence: PMID 22406444

3392. Transport (ATP-Dependent) into Extracellular Space
   ATP [cytosol] + gamma-glutamyl-cysteine [cytosol] + H2O [cytosol] → ADP [cytosol] + H+ [cytosol] + Pi [cytosol] + gamma-glutamyl-cysteine [extracellular]
   Evidence: PMID 12897433

3393. Melatonin Diffusion, Cytosol
   melatonin [cytosol] → melatonin [extracellular]
   Evidence: PMID 15649735

3394. 6-Hydroxymelatonin Diffusion, Cytosol
   6-hydroxymelatonin [cytosol] → 6-hydroxymelatonin [extracellular]

3395. Assumed Passive Diffusion into Extracellular Space
   picolinic acid [cytosol] ⇌ picolinic acid [extracellular]

3396. Assumed Passive Diffusion into Extracellular Space
   uroporphyrin I [cytosol] ⇌ uroporphyrin I [extracellular]

3397. Assumed Passive Diffusion into Extracellular Space
   porphobilinogen [cytosol] ⇌ porphobilinogen [extracellular]

3398. Assumed Passive Diffusion into Extracellular Space
   propane-1,2-diol [cytosol] ⇌ propane-1,2-diol [extracellular]

3399. Assumed Passive Diffusion into Extracellular Space
   S-adenosylmethioninamine [cytosol] → S-adenosylmethioninamine [extracellular]
   Evidence: PMID 12031851 Closed in the default model.

3400. Assumed Passive Diffusion into Extracellular Space
   L-xylulose [cytosol] ⇌ L-xylulose [extracellular]

3401. Assumed Passive Diffusion into Extracellular Space
   D-xylulose [cytosol] ⇌ D-xylulose [extracellular]

3402. Assumed Passive Diffusion into Extracellular Space
   D-gluconic acid [cytosol] ⇌ D-gluconic acid [extracellular]

3403. Assumed Passive Diffusion into Extracellular Space
   malonic-dialdehyde [cytosol] ⇌ malonic-dialdehyde [extracellular]
   Evidence: PMID 7132582

3404. Assumed Passive Diffusion into Extracellular Space
   imidazole-4-acetate [extracellular] ⇌ imidazole-4-acetate [cytosol]

3405. Passive Diffusion into Extracellular Space
   sphinganine [extracellular] ⇌ sphinganine [cytosol]
   Evidence: PMID 16009329, 25133174

3406. MAR08737
   sphinganine [cytosol] ⇌ sphinganine [endoplasmic reticulum]

3407. Assumed Passive Diffusion into Extracellular Space
   2-arachidonoylglycerol [cytosol] ⇌ 2-arachidonoylglycerol [extracellular]
   Evidence: PMID 16808043, 25817877

3408. Transport (ATP-Dependent) into Extracellular Space
   12,13-hydroxyoctadec-9(z)-enoate [cytosol] + ATP [cytosol] + H2O [cytosol] → ADP [cytosol] + H+ [cytosol] + Pi [cytosol] + 12,13-hydroxyoctadec-9(z)-enoate [extracellular]
   Evidence: PMID 9831619, 5555776, 23104810

3409. Transport (ATP-Dependent) into Extracellular Space
   9,10-hydroxyoctadec-12(Z)-enoate [cytosol] + ATP [cytosol] + H2O [cytosol] → ADP [cytosol] + H+ [cytosol] + Pi [cytosol] + 9,10-hydroxyoctadec-12(Z)-enoate [extracellular]
   Evidence: PMID 9831619, 5555776, 23104810

3410. Transport to Extracellular Space
   fructose-1,6-bisphosphate [cytosol] ⇌ fructose-1,6-bisphosphate [extracellular]

3411. Transport of Cocaine
   cocaine [extracellular] ⇌ cocaine [cytosol]

3412. Transport of Cocaine, Endoplasmic Reticulum
   cocaine [cytosol] → cocaine [endoplasmic reticulum] Closed in the default model.

3413. Transport of 5-Amino-2-Oxopentanoic Acid, Peroxisome
   5-amino-2-oxopentanoic acid [peroxisome] ⇌ 5-amino-2-oxopentanoic acid [cytosol]

3414. Transport of 5-Amino-2-Oxopentanoic Acid, Extracellular
   5-amino-2-oxopentanoic acid [cytosol] ⇌ 5-amino-2-oxopentanoic acid [extracellular]

3415. Transport of Lanosterol, Endoplasmic Reticulum
   lanosterol [endoplasmic reticulum] → lanosterol [cytosol] Closed in the default model.

3416. Transport of Lanosterol
   lanosterol [cytosol] → lanosterol [extracellular]
   Evidence: PMID 10998465

3417. Dopamine 4-0-Sulfate Transport (Diffusion)
   Dopamine 4-O-Sulphate [cytosol] → Dopamine 4-O-Sulphate [extracellular]
   Evidence: PMID 23826355

3418. Dopamine 4-O-Glucuronide Transport, EC 3.6.3.44
   ATP [cytosol] + H2O [cytosol] + Dopamine-4-O-Glucuronide [cytosol] → ADP [cytosol] + H+ [cytosol] + Pi [cytosol] + Dopamine-4-O-Glucuronide [extracellular]
   Genes: ABCC1

3419. Dopamine 3-O-Glucuronide Transport, EC 3.6.3.44
   ATP [cytosol] + H2O [cytosol] + Dopamine-3-O-Glucuronide [cytosol] → ADP [cytosol] + H+ [cytosol] + Pi [cytosol] + Dopamine-3-O-Glucuronide [extracellular]
   Genes: ABCC1
   Evidence: PMID 8640791

3420. Transport of 5-S-Glutathionyl-L-Dopa, EC 3.6.3.44
   5-S-glutathionyl-L-dopa [cytosol] + ATP [cytosol] + H2O [cytosol] → ADP [cytosol] + H+ [cytosol] + Pi [cytosol] + 5-S-glutathionyl-L-dopa [extracellular]
   Genes: RALBP1 or ABCC1
   Evidence: PMID 9164836

3421. Transport of 5-S-Cysteinyldopa
   5-S-cysteinyldopa [cytosol] → 5-S-cysteinyldopa [extracellular] Closed in the default model.

3422. Transport of 4-S-Glutathionyl-5, 6-Dihydroxyindoline
   ATP [cytosol] + H2O [cytosol] + 4-S-Glutathionyl-5,6-Dihydroxyindoline [cytosol] → ADP [cytosol] + H+ [cytosol] + Pi [cytosol] + 4-S-Glutathionyl-5,6-Dihydroxyindoline [extracellular] Closed in the default model.

3423. Transport of 5-S-Cysteinyldopamine
   5-S-Cysteinyldopamine [cytosol] → 5-S-Cysteinyldopamine [extracellular] Closed in the default model.

3424. Transport of 5-S-Glutathionyl-Dopamine, EC 3.6.3.44
   5-S-glutathionyl-dopamine [cytosol] + ATP [cytosol] + H2O [cytosol] → ADP [cytosol] + H+ [cytosol] + Pi [cytosol] + 5-S-glutathionyl-dopamine [extracellular]
   Genes: RALBP1 or ABCC1

3425. Transport of 6, 7-Dihydroxy-1, 2, 3, 4-Tetrahydroisoquinoline
   6,7-dihydroxy-1,2,3,4-tetrahydroisoquinoline [cytosol] → 6,7-dihydroxy-1,2,3,4-tetrahydroisoquinoline [extracellular]
   Evidence: PMID 8420138 Closed in the default model.

3426. Transport of 6, 7-Dihydroxy-1, 2, 3, 4-Tetrahydroisoquinoline
   1,2-dehydrosalsolinol [cytosol] → 1,2-dehydrosalsolinol [extracellular]
   Evidence: PMID 8420138 Closed in the default model.

3427. Ganglioside Ga1 (Asialo Gm1) Endocytosis
   GA1 [extracellular] → GA1 [lysosome]

3428. Lactosylceramide Endocytosis
   Galactosyl Glucosyl Ceramide [extracellular] → Galactosyl Glucosyl Ceramide [Golgi apparatus] Closed in the default model.

3429. Lactosylceramide Endocytosis
   Galactosyl Glucosyl Ceramide [extracellular] → Galactosyl Glucosyl Ceramide [lysosome] Closed in the default model.

3430. Ganglioside Gd3 Endocytosis
   GD3 [extracellular] → GD3 [Golgi apparatus]

3431. Ganglioside Gd3 Endocytosis
   GD3 [extracellular] → GD3 [lysosome] Closed in the default model.

3432. Transport of Gd3, Lysosomal
   GD3 [lysosome] → GD3 [cytosol]

3433. Ganglioside Gm1 Endocytosis
   Ganglioside Gm1 [extracellular] → Ganglioside Gm1 [lysosome] Closed in the default model.

3434. Ganglioside Gm2 Endocytosis
   GM2 [extracellular] → GM2 [Golgi apparatus]

3435. Ganglioside Gm2 Endocytosis
   GM2 [extracellular] → GM2 [lysosome]

3436. Omega Hydroxy Testosterone Transport
   19-hydroxytestosterone [cytosol] ⇌ 19-hydroxytestosterone [endoplasmic reticulum]

3437. UDPgalactose Transport (Nuclear)
   UDP-galactose [cytosol] → UDP-galactose [nucleus] Closed in the default model.

3438. UDPgalactose Transport, Endoplasmatic Reticulum
   UDP-galactose [cytosol] → UDP-galactose [endoplasmic reticulum] Closed in the default model.

3439. Fatty Acid Intracellular Transport, Mitochondrial
   (9Z,12Z,15Z,18Z)-tetracosatetraenoyl-CoA [cytosol] ⇌ (9Z,12Z,15Z,18Z)-tetracosatetraenoyl-CoA [mitochondria]

3440. Fatty Acid Intracellular Transport, Mitochondrial
   (6Z,9Z,12Z,15Z,18Z)-tetracosapentaenoyl-CoA [cytosol] ⇌ (6Z,9Z,12Z,15Z,18Z)-tetracosapentaenoyl-CoA [mitochondria]

3441. Fatty Acid Intracellular Transport, Mitochondrial
   (9Z,12Z,15Z,18Z,21Z)-tetracosapentaenoyl-CoA [cytosol] ⇌ (9Z,12Z,15Z,18Z,21Z)-tetracosapentaenoyl-CoA [mitochondria]

3442. Transport of 3, 4-Dihydroxyphenylethanol via Passive Diffusion
   3,4-Dihydroxyphenylethanol [extracellular] ⇌ 3,4-Dihydroxyphenylethanol [cytosol]

3443. Galactocerebroside Intracellular Transport
   D-galactosyl-N-acylsphingosine [cytosol] ⇌ D-galactosyl-N-acylsphingosine [endoplasmic reticulum]

3444. Galactocerebroside Intracellular Transport
   D-galactosyl-N-acylsphingosine [cytosol] → D-galactosyl-N-acylsphingosine [nucleus] Closed in the default model.

3445. Ceramide Transport Protei
   ceramide pool [cytosol] → ceramide pool [nucleus] Closed in the default model.

3446. Transport of Gd1A
   GD1a [Golgi apparatus] → GD1a [cytosol] Closed in the default model.

3447. ADP/ATP Transporter, Golgi
   ADP [Golgi apparatus] + ATP [cytosol] → ADP [cytosol] + ATP [Golgi apparatus]

3448. Transport of Gd1B
   GD1b [cytosol] ⇌ GD1b [lysosome]

3449. Adenosine 3', 5'-Bisphosphate Lysosome Transport
   PAP [lysosome] → PAP [cytosol] Closed in the default model.

3450. Glucuronidated bile acid excretion (CA-24G)
   ATP [cytosol] + H2O [cytosol] + Cholic acid-24glucuronide, CA-24G [cytosol] → ADP [cytosol] + H+ [cytosol] + Pi [cytosol] + Cholic acid-24glucuronide, CA-24G [extracellular]
   Genes: ABCC2 or ABCC3 or ABCG2
   Evidence: PMID 10529008, 25210150 Closed in the default model.

3451. Glucuronidated Compound Transport (CA-24G)
   Cholic acid-24glucuronide, CA-24G [cytosol] → Cholic acid-24glucuronide, CA-24G [endoplasmic reticulum] Closed in the default model.

3452. Glucuronidated bile acid excretion (CDCA-24G)
   ATP [cytosol] + H2O [cytosol] + Chenodeoxycholic acid-24glucuronide, CDCA-24G [cytosol] → ADP [cytosol] + H+ [cytosol] + Pi [cytosol] + Chenodeoxycholic acid-24glucuronide, CDCA-24G [extracellular]
   Genes: ABCC2 or ABCB11 or ABCC3 or ABCG2
   Evidence: PMID 10529008, 25210150 Closed in the default model.

3453. Glucuronidated Compound Transport (CDCA-24G)
   Chenodeoxycholic acid-24glucuronide, CDCA-24G [cytosol] → Chenodeoxycholic acid-24glucuronide, CDCA-24G [endoplasmic reticulum] Closed in the default model.

3454. Glucuronidated bile acid excretion (CDCA-3G)
   ATP [cytosol] + H2O [cytosol] + Chenodeoxycholic acid-3glucuronide, CDCA-3G [cytosol] → ADP [cytosol] + H+ [cytosol] + Pi [cytosol] + Chenodeoxycholic acid-3glucuronide, CDCA-3G [extracellular]
   Genes: ABCC2 or ABCB11 or ABCC3 or ABCG2
   Evidence: PMID 10529008, 25210150 Closed in the default model.

3455. Glucuronidated Compound Transport (CDCA-3G)
   Chenodeoxycholic acid-3glucuronide, CDCA-3G [cytosol] → Chenodeoxycholic acid-3glucuronide, CDCA-3G [endoplasmic reticulum] Closed in the default model.

3456. Glucuronidated bile acid excretion (DCA-24g)
   ATP [cytosol] + H2O [cytosol] + Deoxycholic acid-24glucuronide, CDA-24G [cytosol] → ADP [cytosol] + H+ [cytosol] + Pi [cytosol] + Deoxycholic acid-24glucuronide, CDA-24G [extracellular]
   Genes: ABCC2 or ABCB11 or ABCC3 or ABCG2
   Evidence: PMID 10529008, 25210150 Closed in the default model.

3457. Glucuronidated Compound Transport (DCA-24g)
   Deoxycholic acid-24glucuronide, CDA-24G [cytosol] → Deoxycholic acid-24glucuronide, CDA-24G [endoplasmic reticulum] Closed in the default model.

3458. Glucuronidated bile acid excretion (DCA-3G)
   ATP [cytosol] + H2O [cytosol] + Deoxycholic acid-3glucuronide, CDA-3G [cytosol] → ADP [cytosol] + H+ [cytosol] + Pi [cytosol] + Deoxycholic acid-3glucuronide, CDA-3G [extracellular]
   Genes: ABCC2 or ABCB11 or ABCC3 or ABCG2
   Evidence: PMID 10529008, 25210150 Closed in the default model.

3459. Glucuronidated Compound Transport (DCA-3G)
   Deoxycholic acid-3glucuronide, CDA-3G [cytosol] → Deoxycholic acid-3glucuronide, CDA-3G [endoplasmic reticulum] Closed in the default model.

3460. Glucuronidated bile acid excretion (HCA-24G)
   ATP [cytosol] + H2O [cytosol] + Hyocholic acid-24glucuronide, HCA-24G [cytosol] → ADP [cytosol] + H+ [cytosol] + Pi [cytosol] + Hyocholic acid-24glucuronide, HCA-24G [extracellular]
   Genes: ABCC2 or ABCB11 or ABCC3 or ABCG2
   Evidence: PMID 10529008, 25210150 Closed in the default model.

3461. Glucuronidated Compound Transport (HCA-24G)
   Hyocholic acid-24glucuronide, HCA-24G [cytosol] → Hyocholic acid-24glucuronide, HCA-24G [endoplasmic reticulum] Closed in the default model.

3462. Glucuronidated bile acid excretion (HCA-6G)
   ATP [cytosol] + H2O [cytosol] + Hyocholic acid-6glucuronide, HCA-6G [cytosol] → ADP [cytosol] + H+ [cytosol] + Pi [cytosol] + Hyocholic acid-6glucuronide, HCA-6G [extracellular]
   Genes: ABCC2 or ABCB11 or ABCC3 or ABCG2
   Evidence: PMID 10529008, 25210150 Closed in the default model.

3463. Glucuronidated Compound Transport (HCA-6G)
   Hyocholic acid-6glucuronide, HCA-6G [cytosol] → Hyocholic acid-6glucuronide, HCA-6G [endoplasmic reticulum] Closed in the default model.

3464. Glucuronidated bile acid excretion (HDCA-24G)
   ATP [cytosol] + H2O [cytosol] + Hyodeoxycholic acid-24glucuronide, HDCA-24G [cytosol] → ADP [cytosol] + H+ [cytosol] + Pi [cytosol] + Hyodeoxycholic acid-24glucuronide, HDCA-24G [extracellular]
   Genes: ABCC2 or ABCB11 or ABCC3 or ABCG2
   Evidence: PMID 10529008, 25210150 Closed in the default model.

3465. Glucuronidated Compound Transport (HDCA-24G)
   Hyodeoxycholic acid-24glucuronide, HDCA-24G [cytosol] → Hyodeoxycholic acid-24glucuronide, HDCA-24G [endoplasmic reticulum] Closed in the default model.

3466. Glucuronidated bile acid excretion (HDCA-6G)
   ATP [cytosol] + H2O [cytosol] + Hyodeoxycholic acid-6glucuronide, HDCA-6G [cytosol] → ADP [cytosol] + H+ [cytosol] + Pi [cytosol] + Hyodeoxycholic acid-6glucuronide, HDCA-6G [extracellular]
   Genes: ABCC2 or ABCB11 or ABCC3 or ABCG2
   Evidence: PMID 10529008, 25210150 Closed in the default model.

3467. Glucuronidated Compound Transport (HDCA-6G)
   Hyodeoxycholic acid-6glucuronide, HDCA-6G [cytosol] → Hyodeoxycholic acid-6glucuronide, HDCA-6G [endoplasmic reticulum] Closed in the default model.

3468. Glucuronidated bile acid excretion (LCA-24G)
   ATP [cytosol] + H2O [cytosol] + Lithocholic acid-24glucuronide, CDCA-24G [cytosol] → ADP [cytosol] + H+ [cytosol] + Pi [cytosol] + Lithocholic acid-24glucuronide, CDCA-24G [extracellular]
   Genes: ABCC2 or ABCB11 or ABCC3 or ABCG2
   Evidence: PMID 10529008, 25210150 Closed in the default model.

3469. Glucuronidated Compound Transport (LCA-24G)
   Lithocholic acid-24glucuronide, CDCA-24G [cytosol] → Lithocholic acid-24glucuronide, CDCA-24G [endoplasmic reticulum] Closed in the default model.

3470. Glucuronidated bile acid excretion (LCA-3G)
   ATP [cytosol] + H2O [cytosol] + Lithocholic acid-3glucuronide, CDCA-3G [cytosol] → ADP [cytosol] + H+ [cytosol] + Pi [cytosol] + Lithocholic acid-3glucuronide, CDCA-3G [extracellular]
   Genes: ABCC2 or ABCB11 or ABCC3 or ABCG2
   Evidence: PMID 10529008, 25210150 Closed in the default model.

3471. Glucuronidated Compound Transport (LCA-3G)
   Lithocholic acid-3glucuronide, CDCA-3G [cytosol] → Lithocholic acid-3glucuronide, CDCA-3G [endoplasmic reticulum] Closed in the default model.

3472. Bile salt transport (hyodeoxycholic acid)
   hyodeoxycholate [cytosol] → hyodeoxycholate [endoplasmic reticulum]
   Evidence: PMID 15975683 Closed in the default model.

3473. 1A25HVITD2tm
   1-alpha,25-dihydroxyvitamin D2 [mitochondria] → 1-alpha,25-dihydroxyvitamin D2 [cytosol] Closed in the default model.

3474. 1A25HVITD2t
   1-alpha,25-dihydroxyvitamin D2 [cytosol] → 1-alpha,25-dihydroxyvitamin D2 [extracellular] Closed in the default model.

3475. Htmi
   H+ [inner mitochondria] → H+ [mitochondria]
   Genes: SLC25A14 or UCP1 or SLC25A27 or UCP3 or UCP2 Closed in the default model.

3476. MAR10023
   biomass [cytosol] → biomass [extracellular]

3477. acyl-CoA pool transport (Cytosol to Peroxisome)
   acyl-CoA pool [cytosol] ⇌ acyl-CoA pool [peroxisome]

3478. TAG-chylomicron pool transport (Cytosol to Extracellular)
   TAG-chylomicron pool [cytosol] → TAG-chylomicron pool [extracellular]

3479. TAG-chylomicron pool transport (Cytosol to Lysosome)
   TAG-chylomicron pool [cytosol] ⇌ TAG-chylomicron pool [lysosome]

3480. 1,2-diacylglycerol-LD-PC pool transport(Cytosol to Golgi apparatus)
   1,2-diacylglycerol-LD-PC pool [cytosol] → 1,2-diacylglycerol-LD-PC pool [Golgi apparatus] Closed in the default model.

3481. 1,2-diacylglycerol-LD-PC pool transport(Cytosol to Nucleus)
   1,2-diacylglycerol-LD-PC pool [cytosol] → 1,2-diacylglycerol-LD-PC pool [nucleus] Closed in the default model.

3482. 1,2-diacylglycerol-LD-PC pool transport(Cytosol to Extracellular)
   1,2-diacylglycerol-LD-PC pool [cytosol] → 1,2-diacylglycerol-LD-PC pool [extracellular] Closed in the default model.

3483. 1,2-diacylglycerol-LD-PI pool transport(Cytosol to Extracellular)
   1,2-diacylglycerol-LD-PI pool [cytosol] → 1,2-diacylglycerol-LD-PI pool [nucleus] Closed in the default model.

3484. CDP-diacylglycerol-CL pool transport(Cytosol to Mitochondria)
   CDP-diacylglycerol-CL pool [cytosol] ⇌ CDP-diacylglycerol-CL pool [mitochondria]

3485. fatty acid-chylomicron pool transport(Cytosol to Extracellular)
   fatty acid-chylomicron pool [cytosol] → fatty acid-chylomicron pool [extracellular] Closed in the default model.

3486. fatty acid-VLDL pool transport(Cytosol to Extracellular)
   fatty acid-VLDL pool [cytosol] → fatty acid-VLDL pool [extracellular] Closed in the default model.

3487. phosphatidate-LD-PI pool transport(Cytosol to Mitochondria)
   phosphatidate-LD-PI pool [cytosol] → phosphatidate-LD-PI pool [mitochondria] Closed in the default model.

3488. phosphatidate-LD-PI pool transport(Cytosol to Endoplasmic reticulum)
   phosphatidate-LD-PI pool [cytosol] ⇌ phosphatidate-LD-PI pool [endoplasmic reticulum]

3489. protein transport (Cytosol to Endoplasmic reticulum)
   [protein] [cytosol] ⇌ [protein] [endoplasmic reticulum]

3490. N-formyl-L-glutamate transport (Cytosol to Extracellular)
   N-formyl-L-glutamate [cytosol] → N-formyl-L-glutamate [extracellular] Closed in the default model.

3491. MAR10100
   ATP [cytosol] + H2O [cytosol] + taurodehydrocholic acid [cytosol] → ADP [cytosol] + H+ [cytosol] + Pi [cytosol] + taurodehydrocholic acid [extracellular]
   Genes: ABCB11 or ABCC3
   Evidence: PMID 17404808, 19498215 Closed in the default model.

3492. MAR10101
   ATP [cytosol] + H2O [cytosol] + taurohyocholic acid [cytosol] → ADP [cytosol] + H+ [cytosol] + Pi [cytosol] + taurohyocholic acid [extracellular]
   Genes: ABCB11 or ABCC3
   Evidence: PMID 17404808, 19498215 Closed in the default model.

3493. MAR10102
   ATP [cytosol] + H2O [cytosol] + glycohyocholic acid [cytosol] → ADP [cytosol] + H+ [cytosol] + Pi [cytosol] + glycohyocholic acid [extracellular]
   Genes: ABCB11 or ABCC3
   Evidence: PMID 17404808, 19498215 Closed in the default model.

3494. MAR10109
   ATP [cytosol] + H2O [cytosol] + glycodehydrocholic acid [cytosol] → ADP [cytosol] + H+ [cytosol] + Pi [cytosol] + glycodehydrocholic acid [extracellular]
   Genes: ABCB11 or ABCC3
   Evidence: PMID 17404808, 19498215 Closed in the default model.

3495. MAR10117
   ATP [cytosol] + H2O [cytosol] + tauro-omega-muricholic acid [cytosol] → ADP [cytosol] + H+ [cytosol] + Pi [cytosol] + tauro-omega-muricholic acid [extracellular]
   Genes: ABCB11 or ABCC3
   Evidence: PMID 17404808, 19498215 Closed in the default model.

3496. MAR10126
   ATP [cytosol] + H2O [cytosol] + glycohyodeoxycholic acid [cytosol] → ADP [cytosol] + H+ [cytosol] + Pi [cytosol] + glycohyodeoxycholic acid [extracellular]
   Genes: ABCB11 or ABCC3
   Evidence: PMID 17404808, 19498215 Closed in the default model.

3497. MAR00025
   activation-ppara [nucleus] → activation-ppara [cytosol]
   Genes: ME1 or TRIB3 or SULT2A1 or HMGCS1 or G0S2 or SLC27A1 or GLIPR1 or RGL1 or TNFRSF21 or TIAM2 or PLIN2 or NPAS2 or TXNRD1
   Evidence: PMID 12505311, 14999402, 19710929, 17604218, 16476485, 18288277, 16503871, 10529898, 11330046 Closed in the default model.

3498. MAR00030
   activation-ppara [cytosol] → activation-ppara [nucleus]
   Genes: PDK4 or ABCB4 or FAS or SREBF1 or SCD or PLTP or SULT2A1 or CBX1 or CPT1A or APOA5 or EHHADH or ACADM or APOA1 or SLC27A1 or HMGCS2 or FADS2 or CD36 or MTTP or PLIN2 or FADS1 or ACSL1 or UGT2B4 or CPT2 or APOA2 or ACOX1 or FABP1 or ABCA1 or PLIN1 or PEX11A or SLC27A4 or GPD1 or ANGPTL4 or FASN or LPL or CIDEA or PNPLA2 or DGAT1 or PDIA2 or CYP4A11 or ACACA
   Evidence: PMID 12505311, 14999402, 19710929, 17604218, 16476485, 18288277, 16503871, 10529898, 11330046 Closed in the default model.

3499. MAR01592
   7alpha,12alpha-dihydroxycholest-4-en-3-one [endoplasmic reticulum] + ATP [endoplasmic reticulum] + H2O [endoplasmic reticulum] → 7alpha,12alpha-dihydroxycholest-4-en-3-one [cytosol] + ADP [endoplasmic reticulum] + H+ [endoplasmic reticulum] + Pi [endoplasmic reticulum]
   Evidence: PMID 12543708 Closed in the default model.

3500. MAR01593
   7alpha,12alpha-dihydroxycholest-4-en-3-one [cytosol] → 7alpha,12alpha-dihydroxycholest-4-en-3-one [endoplasmic reticulum]
   Evidence: PMID 12543708 Closed in the default model.

3501. Transport of 7Alpha, 12Alpha-Dihydroxycholest-4-En-3-One, Active Transport
   7alpha,12alpha-dihydroxycholest-4-en-3-one [cytosol] + ATP [cytosol] + H2O [cytosol] → ADP [cytosol] + H+ [cytosol] + Pi [cytosol] + 7alpha,12alpha-dihydroxycholest-4-en-3-one [extracellular]
   Genes: ABCB11 or ABCC3 or ABCC11
   Evidence: PMID 19498215 Closed in the default model.

3502. MAR09581
   guanidine [cytosol] → guanidine [extracellular]
   Genes: SLC22A3 or SLC22A1 Closed in the default model.

3503. MAR09582
   guanidine [extracellular] + H+ [extracellular] → guanidine [cytosol] + H+ [cytosol]
   Genes: SLC47A1 or SLC47A2 Closed in the default model.

3504. MAR09583
   metformin [cytosol] → metformin [extracellular]
   Genes: SLC22A2 or SLC22A1 Closed in the default model.

3505. MAR09584
   H+ [extracellular] + metformin [extracellular] → H+ [cytosol] + metformin [cytosol]
   Genes: SLC47A1 or SLC47A2 Closed in the default model.

3506. MAR00018
   cholesterol [cytosol] ⇌ cholesterol [extracellular]
   Genes: NPC1L1

3507. MAR00019
   cholesterol-ester pool [extracellular] → cholesterol-ester pool [lysosome]
   Genes: SCARB1 Closed in the default model.

3508. MAR03597
   cholesterol-ester pool [lysosome] → cholesterol-ester pool [endoplasmic reticulum]

3509. MAR00020
   cholesterol-ester pool [cytosol] ⇌ cholesterol-ester pool [endoplasmic reticulum]

3510. MAR00444
   glycerol [cytosol] → glycerol [extracellular]
   Genes: AQP7 or AQP3 or AQP7B
   Evidence: PMID 9124577 Closed in the default model.

3511. Water And Glycerol Transport by Aqp
   glycerol [extracellular] + H2O [extracellular] ⇌ glycerol [cytosol] + H2O [cytosol]
   Genes: AQP9 or AQP10 or AQP7 or AQP3

3512. MAR00446
   glycerol [cytosol] → glycerol [mitochondria]
   Evidence: PMID 9124577 Closed in the default model.

3513. MAR00469
   ATP [cytosol] + H2O [cytosol] + PE-LD pool [cytosol] → ADP [cytosol] + H+ [cytosol] + PE-LD pool [extracellular] + Pi [cytosol]
   Evidence: PMID 12663868, 16622704, 17404808 Closed in the default model.

3514. Phosphatidylethanolamine Flippase, EC 3.6.3.1
   ATP [cytosol] + H2O [cytosol] + PE-LD pool [extracellular] → ADP [cytosol] + H+ [cytosol] + PE-LD pool [cytosol] + Pi [cytosol]
   Genes: ABCB4 or ATP8A1 or ATP10A
   Evidence: PMID 10198212, 10856717, 11353404 Closed in the default model.

3515. MAR08528
   PE-LD pool [cytosol] → PE-LD pool [mitochondria] Closed in the default model.

3516. MAR00464
   PE-LD pool [cytosol] → PE-LD pool [endoplasmic reticulum] Closed in the default model.

3517. Phosphatidylethanolamine Flippase, EC 3.6.3.1
   ATP [cytosol] + H2O [cytosol] + PE-LD pool [cytosol] → ADP [cytosol] + H+ [cytosol] + PE-LD pool [mitochondria] + Pi [cytosol]
   Genes: ATP8A1 or ATP10A
   Evidence: PMID 10198212, 10856717, 11353404 Closed in the default model.

3518. Phosphatidylethanolamine Transport, EC 2.3.1.12
   PE-LD pool [extracellular] → PE-LD pool [cytosol]
   Evidence: PMID 11591435, 12814641, 15599942, 1679347, 7487879, 8188243 Closed in the default model.

3519. MAR01910
   ATP [endoplasmic reticulum] + cholesterol [endoplasmic reticulum] + H2O [endoplasmic reticulum] → ADP [endoplasmic reticulum] + cholesterol [cytosol] + H+ [endoplasmic reticulum] + Pi [endoplasmic reticulum]
   Evidence: PMID 15209530 Closed in the default model.

3520. MAR01911
   ATP [cytosol] + cholesterol [cytosol] + H2O [cytosol] → ADP [cytosol] + cholesterol [extracellular] + H+ [cytosol] + Pi [cytosol]
   Genes: (ABCG5 and ABCG8) or ABCA1 or ABCG1
   Evidence: PMID 12663868, 16622704, 17404808 Closed in the default model.

3521. MAR01919, EC 2.8.2.2
   cholesterol + PAPS → cholesterol-sulfate + H+ + PAP  (cytosol)
   Genes: SULT2B1 or SULT1A3

3522. MAR07949
   cholesterol-sulfate [cytosol] → cholesterol-sulfate [endoplasmic reticulum] Closed in the default model.

3523. Transport of Cholesterol Sulfate, Extracellular Space, within Lipoproteins
   cholesterol-sulfate [cytosol] → cholesterol-sulfate [extracellular]
   Evidence: PMID 10998465

3524. MAR01915
   cholesterol [cytosol] → cholesterol [mitochondria] Closed in the default model.

3525. MAR05046
   cholesterol [lysosome] ⇌ cholesterol [mitochondria]
   Genes: STARD3

3526. Cholesterol Intracellular Transport
   cholesterol [endoplasmic reticulum] ⇌ cholesterol [mitochondria]
   Evidence: PMID 12370263, 12770731

3527. MAR01917
   cholesterol [cytosol] ⇌ cholesterol [lysosome]
   Genes: HDLBP or NPC1

3528. MAR05045
   cholesterol [lysosome] → cholesterol [endoplasmic reticulum] Closed in the default model.

3529. ATP-Binding Cassette (ABC) Tcdb:3.A.1.204.5
   ATP [endoplasmic reticulum] + cholesterol [endoplasmic reticulum] + H2O [endoplasmic reticulum] → ADP [endoplasmic reticulum] + cholesterol [extracellular] + H+ [endoplasmic reticulum] + Pi [endoplasmic reticulum]
   Genes: ABCG5 and ABCG8
   Evidence: PMID 15209530 Closed in the default model.

3530. MAR01916
   cholesterol [cytosol] ⇌ cholesterol [Golgi apparatus]
   Genes: HDLBP or NPC1

3531. MAR08661
   ATP [cytosol] + cholesterol [Golgi apparatus] + H2O [cytosol] → ADP [cytosol] + cholesterol [cytosol] + H+ [cytosol] + Pi [cytosol]
   Genes: ABCA1

3532. MAR01530
   cholesterol [cytosol] → cholesterol [endoplasmic reticulum] Closed in the default model.

3533. MAR04321
   fructose [cytosol] ⇌ fructose [extracellular]
   Genes: SLC2A9 or SLC2A11 or SLC2A8 or SLC2A5 or SLC2A2 or SLC2A7
   Evidence: PMID 12750891

3534. MAR08872
   fructose [extracellular] + Na+ [extracellular] → fructose [cytosol] + Na+ [cytosol]
   Genes: SLC5A9 Closed in the default model.

3535. MAR04844, EC 2.3.1.85
   adenosine [cytosol] + inosine [extracellular] ⇌ adenosine [extracellular] + inosine [cytosol]
   Genes: FASN
   Evidence: PMID 1550832, 8438778

3536. MAR04845
   adenosine [extracellular] + Na+ [extracellular] → adenosine [cytosol] + Na+ [cytosol]
   Genes: SLC28A2 or SLC28A1 or SLC28A3
   Evidence: PMID 12856181, 10772724 Closed in the default model.

3537. MAR05032
   adenosine [cytosol] → adenosine [extracellular]
   Genes: SLC29A1 or SLC29A4 or SLC29A2
   Evidence: PMID 12838422, 12006583, 14747464, 16595656, 17187757, 17279066, 7479738 Closed in the default model.

3538. MAR06355
   adenosine [extracellular] + 2 Na+ [extracellular] → adenosine [cytosol] + 2 Na+ [cytosol]
   Genes: SLC28A3
   Evidence: PMID 12856181 Closed in the default model.

3539. MAR05031
   adenosine [cytosol] ⇌ adenosine [mitochondria]
   Genes: SLC29A1
   Evidence: PMID 12838422, 12006583, 14747464, 16595656, 17187757, 17279066, 7479738

3540. MAR07714
   adenosine [cytosol] → adenosine [lysosome]
   Genes: SLC29A3 Closed in the default model.

3541. Adenosine Transport Cnt3
   adenosine [extracellular] + H+ [extracellular] → adenosine [cytosol] + H+ [cytosol]
   Genes: SLC29A4 or SLC28A3 Closed in the default model.

3542. MAR05042
   inosine [cytosol] → inosine [extracellular]
   Genes: SLC29A1 or SLC29A2
   Evidence: PMID 12838422, 12006583, 14747464, 16595656, 17187757, 17279066, 7479738 Closed in the default model.

3543. MAR06353
   inosine [extracellular] + Na+ [extracellular] → inosine [cytosol] + Na+ [cytosol]
   Genes: SLC28A2 or SLC28A3
   Evidence: PMID 12856181, 10772724 Closed in the default model.

3544. Inosine Transport in via Proton Symport, Reversible
   H+ [extracellular] + inosine [extracellular] ⇌ H+ [cytosol] + inosine [cytosol]
   Genes: SLC28A3

3545. MAR06357
   inosine [extracellular] + 2 Na+ [extracellular] → inosine [cytosol] + 2 Na+ [cytosol]
   Genes: SLC28A3
   Evidence: PMID 12856181 Closed in the default model.

3546. MAR04861
   inositol [cytosol] ⇌ inositol [extracellular]
   Genes: SLC2A13
   Evidence: PMID 10785372, 1313850, 1992775, 3085711, 7822436, 8240303

3547. MAR08911
   inositol [extracellular] + Na+ [extracellular] → inositol [cytosol] + Na+ [cytosol]
   Genes: SLC5A3

3548. MAR04860
   inositol [cytosol] → inositol [endoplasmic reticulum]
   Evidence: PMID 10785372, 1313850, 1992775, 3085711, 7822436, 8240303 Closed in the default model.

3549. MAR08912
   inositol [extracellular] + 2 Na+ [extracellular] → inositol [cytosol] + 2 Na+ [cytosol]
   Genes: SLC5A11 or SLC5A3 Closed in the default model.

3550. MAR09611
   H+ [extracellular] + inositol [extracellular] → H+ [cytosol] + inositol [cytosol]
   Genes: SLC2A13 Closed in the default model.

3551. MAR04958
   ribose [cytosol] ⇌ ribose [extracellular]
   Evidence: PMID 15234337

3552. Ribose Transport in via Proton Symporter
   H+ [extracellular] + ribose [extracellular] → H+ [cytosol] + ribose [cytosol]
   Evidence: PMID 15234337 Closed in the default model.

3553. MAR04983
   Na+ [extracellular] + thymidine [extracellular] → Na+ [cytosol] + thymidine [cytosol]
   Genes: SLC28A1
   Evidence: PMID 12856181, 10772724 Closed in the default model.

3554. MAR05034
   thymidine [cytosol] ⇌ thymidine [extracellular]
   Genes: SLC29A1 or SLC29A2
   Evidence: PMID 12838422, 12006583, 14747464, 16595656, 17187757, 17279066, 7479738

3555. MAR06356
   2 Na+ [extracellular] + thymidine [extracellular] → 2 Na+ [cytosol] + thymidine [cytosol]
   Genes: SLC28A3
   Evidence: PMID 12856181 Closed in the default model.

3556. MAR05033
   thymidine [cytosol] ⇌ thymidine [mitochondria]
   Genes: SLC29A1
   Evidence: PMID 12838422, 12006583, 14747464, 16595656, 17187757, 17279066, 7479738

3557. MAR07726
   thymidine [cytosol] → thymidine [lysosome]
   Genes: SLC29A3 Closed in the default model.

3558. Thymidine Transport in via Proton Symport Reversible
   H+ [extracellular] + thymidine [extracellular] → H+ [cytosol] + thymidine [cytosol]
   Genes: SLC28A3 Closed in the default model.

3559. MAR04989
   nicotinate [cytosol] → nicotinate [extracellular]
   Evidence: PMID 17928533 Closed in the default model.

3560. Transport of Nicotinate
   H+ [extracellular] + nicotinate [extracellular] → H+ [cytosol] + nicotinate [cytosol]
   Genes: SLC22A13
   Evidence: PMID 18411268, 15728713 Closed in the default model.

3561. Nicotinate Transport by Smct1
   Na+ [extracellular] + nicotinate [extracellular] ⇌ Na+ [cytosol] + nicotinate [cytosol]
   Genes: SLC5A8

3562. MAR04992
   creatine [cytosol] ⇌ creatine [extracellular]
   Genes: SLC6A8
   Evidence: PMID 11165387, 12110547, 12145274, 15918910, 3896131, 9386672

3563. MAR08429
   creatine [extracellular] + 2 Na+ [extracellular] → creatine [cytosol] + 2 Na+ [cytosol]
   Genes: SLC6A8 Closed in the default model.

3564. MAR08428
   creatine [cytosol] → creatine [mitochondria] Closed in the default model.

3565. MAR05003
   cytidine [cytosol] → cytidine [extracellular]
   Genes: SLC29A1 or SLC29A2
   Evidence: PMID 12838422, 12006583, 14747464, 16595656, 17187757, 17279066, 7479738 Closed in the default model.

3566. MAR05038
   cytidine [extracellular] + Na+ [extracellular] → cytidine [cytosol] + Na+ [cytosol]
   Genes: SLC28A1
   Evidence: PMID 12856181, 10772724

3567. MAR07723
   cytidine [cytosol] → cytidine [mitochondria]
   Genes: SLC29A1 Closed in the default model.

3568. MAR08447
   cytidine [cytosol] → cytidine [nucleus] Closed in the default model.

3569. MAR07722
   cytidine [cytosol] → cytidine [lysosome]
   Genes: SLC29A3 Closed in the default model.

3570. MAR06361
   cytidine [extracellular] + 2 Na+ [extracellular] → cytidine [cytosol] + 2 Na+ [cytosol]
   Genes: SLC28A3
   Evidence: PMID 12856181 Closed in the default model.

3571. Cytidine Transport in via Proton Symport, Reversible
   cytidine [extracellular] + H+ [extracellular] → cytidine [cytosol] + H+ [cytosol]
   Genes: SLC28A3 Closed in the default model.

3572. MAR05008
   deoxyuridine [cytosol] ⇌ deoxyuridine [extracellular]
   Genes: SLC29A1 or SLC29A2
   Evidence: PMID 12838422, 12006583, 14747464, 16595656, 17187757, 17279066, 7479738

3573. MAR06352
   deoxyuridine [extracellular] + Na+ [extracellular] → deoxyuridine [cytosol] + Na+ [cytosol]
   Genes: SLC28A2 or SLC28A1 or SLC28A3
   Evidence: PMID 12856181, 10772724 Closed in the default model.

3574. MAR08868
   deoxyuridine [cytosol] → deoxyuridine [nucleus] Closed in the default model.

3575. MAR06362
   deoxyuridine [extracellular] + 2 Na+ [extracellular] → deoxyuridine [cytosol] + 2 Na+ [cytosol]
   Genes: SLC28A3
   Evidence: PMID 12856181 Closed in the default model.

3576. MAR05013
   spermine [cytosol] ⇌ spermine [extracellular]
   Genes: SLC22A1
   Evidence: PMID 1526979

3577. Spermine Transport via Proton Antiport
   H+ [cytosol] + spermine [extracellular] → H+ [extracellular] + spermine [cytosol]
   Evidence: PMID 21749716 Closed in the default model.

3578. MAR05021
   ascorbate [extracellular] + Na+ [extracellular] → ascorbate [cytosol] + Na+ [cytosol]
   Genes: SLC23A2 or SLC23A1
   Evidence: PMID 14977409 Closed in the default model.

3579. MAR08618
   ascorbate [cytosol] ⇌ ascorbate [extracellular]

3580. MAR06275
   ascorbate [extracellular] + 2 Na+ [extracellular] → ascorbate [cytosol] + 2 Na+ [cytosol]
   Genes: SLC23A2 or SLC23A1
   Evidence: PMID 12845532 Closed in the default model.

Subsystem: Transport reactions